Pathway: RNA polymerase - Hymenobacter sp. DG25A
KEGG pathway hye03020
Organism: Hymenobacter sp. DG25A (Prokaryotes > Bacteria > Bacteroidota > Hymenobacter)
Genes are placed on KEGG's reference pathway by orthology. The organism may not use every step.
Class: Genetic Information Processing > Transcription

Genes:
- rpoB (AM218_00835): DNA-directed RNA polymerase subunit beta [K03043; EC 2.7.7.6]
- AM218_00840: DNA-directed RNA polymerase subunit beta' [K03046; EC 2.7.7.6]
- AM218_01010: DNA-directed RNA polymerase subunit alpha [K03040; EC 2.7.7.6]
